Pathway: Peroxisome - Acinetobacter sp. NyZ410
KEGG pathway acny04146
Organism: Acinetobacter sp. NyZ410 (Prokaryotes > Bacteria > other Gammaproteobacteria > Acinetobacter)
Genes are placed on KEGG's reference pathway by orthology. The organism may not use every step.
Only part of this genome's gene assignments is listed here.
Class: Cellular Processes > Transport and catabolism

Peroxisomes are essential organelles that play a key role in redox signalling and lipid homeostasis. They contribute to many crucial metabolic processes such as fatty acid oxidation, biosynthesis of ether lipids and free radical detoxification. The biogenesis of peroxisomes starts with the early peroxins PEX3, PEX16 and PEX19 and proceeds via several steps. The import of membrane proteins into peroxisomes needs PEX19 for recognition, targeting and insertion via docking at PEX3. Matrix proteins in the cytosol are recognized by peroxisomal targeting signals (PTS) and transported to the docking complex at the peroxisomal membrane. Peroxisomes' deficiencies lead to severe and often fatal inherited peroxisomal disorders (PD). PDs are usually classified in two groups. The first group is disorders of peroxisome biogenesis which include Zellweger syndrome, and the second group is single peroxisomal enzyme deficiencies.

Genes:
nudC (MTO68_06725): NAD+ diphosphatase [K03426; EC 3.6.1.22]
